A KEGG organism pathway
Organism: Neisseria zalophi (Prokaryotes > Bacteria > Betaproteobacteria > Neisseria)
Projected from a reference pathway through KEGG orthologs, so not all of it need apply to this organism.
Only part of this genome's gene assignments is listed here. (part 2 of 6)

[Reaction sequence 9 (genes listed for only part of it)]
1. L-Glutamate <=> L-Glutamyl-tRNA(Glu). tRNA(Glu) + L-Glutamate + ATP <=> L-Glutamyl-tRNA(Glu) + Diphosphate + AMP (R05578, EC 6.1.1.17). Catalysed by glutamyl-tRNA synthetase: D0T92_01135.
2. L-Glutamyl-tRNA(Glu) <=> (S)-4-Amino-5-oxopentanoate. L-Glutamyl-tRNA(Glu) + NADPH + H+ <=> (S)-4-Amino-5-oxopentanoate + tRNA(Glu) + NADP+ (R04109, EC 1.2.1.70). Catalysed by glutamyl-tRNA reductase: D0T92_08975.
3. (S)-4-Amino-5-oxopentanoate <=> 5-Aminolevulinate. 5-Aminolevulinate <=> (S)-4-Amino-5-oxopentanoate (R02272, EC 5.4.3.8). Catalysed by glutamate-1-semialdehyde 2,1-aminomutase: hemL (D0T92_04560).
4. 5-Aminolevulinate <=> Porphobilinogen. 2 5-Aminolevulinate <=> Porphobilinogen + 2 H2O (R00036, EC 4.2.1.24). Catalysed by porphobilinogen synthase: D0T92_05185.
5. Porphobilinogen <=> Hydroxymethylbilane. 4 Porphobilinogen + H2O <=> Hydroxymethylbilane + 4 Ammonia (R00084, EC 2.5.1.61). Catalysed by hydroxymethylbilane synthase: D0T92_05400.
6. Hydroxymethylbilane <=> Uroporphyrinogen III. Hydroxymethylbilane <=> Uroporphyrinogen III + H2O (R03165, EC 4.2.1.75). Catalysed by uroporphyrinogen-III synthase: D0T92_07800.
7. Uroporphyrinogen III <=> Coproporphyrinogen III. Uroporphyrinogen III <=> Coproporphyrinogen III + 4 CO2 (R03197, EC 4.1.1.37). Catalysed by uroporphyrinogen decarboxylase: D0T92_07785.
8. Coproporphyrinogen III <=> Protoporphyrinogen IX. Coproporphyrinogen III + Oxygen <=> Protoporphyrinogen IX + 2 CO2 + 2 H2O (R03220, EC 1.3.3.3). Catalysed by coproporphyrinogen III oxidase: D0T92_07550. Alternatively: Coproporphyrinogen III + 2 S-Adenosyl-L-methionine <=> Protoporphyrinogen IX + 2 CO2 + 2 L-Methionine + 2 5'-Deoxyadenosine (R06895, EC 1.3.98.3). Catalysed by oxygen-independent coproporphyrinogen III oxidase: hemN (D0T92_00110).
9. Protoporphyrinogen IX <=> Protoporphyrin. Reaction R03222 or R09489 or R12605.
10. Protoporphyrin <=> Heme. Protoporphyrin + Fe2+ <=> Heme + 2 H+ (R00310, EC 4.98.1.1). Catalysed by protoporphyrin/coproporphyrin ferrochelatase: D0T92_10720.

[Reaction sequence 10]
1. Malonyl-[acyl-carrier protein] <=> Malonyl-[acp] methyl ester. S-Adenosyl-L-methionine + Malonyl-[acyl-carrier protein] <=> S-Adenosyl-L-homocysteine + Malonyl-[acp] methyl ester (R09543, EC 2.1.1.197). Catalysed by malonyl-CoA O-methyltransferase: bioC (D0T92_06765), D0T92_10245.
2. Malonyl-[acp] methyl ester <=> 3-Ketoglutaryl-[acp] methyl ester. Malonyl-[acp] methyl ester + Malonyl-[acyl-carrier protein] <=> 3-Ketoglutaryl-[acp] methyl ester + CO2 + Acyl-carrier protein (R10115, EC 2.3.1.179). Catalysed by 3-oxoacyl-[acyl-carrier-protein] synthase II: fabF.
3. 3-Ketoglutaryl-[acp] methyl ester <=> 3-Hydroxyglutaryl-[acp] methyl ester. 3-Ketoglutaryl-[acp] methyl ester + NADPH + H+ <=> 3-Hydroxyglutaryl-[acp] methyl ester + NADP+ (R10116, EC 1.1.1.100). Catalysed by 3-oxoacyl-[acyl-carrier protein] reductase: fabG.
4. 3-Hydroxyglutaryl-[acp] methyl ester <=> Enoylglutaryl-[acp] methyl ester. 3-Hydroxyglutaryl-[acp] methyl ester <=> Enoylglutaryl-[acp] methyl ester + H2O (R10117, EC 4.2.1.59). Catalysed by 3-hydroxyacyl-[acyl-carrier-protein] dehydratase: fabZ.
5. Enoylglutaryl-[acp] methyl ester <=> Glutaryl-[acp] methyl ester. Enoylglutaryl-[acp] methyl ester + NADPH + H+ <=> Glutaryl-[acp] methyl ester + NADP+ (R10118, EC 1.3.1.10). Catalysed by enoyl-[acyl-carrier protein] reductase I: fabI.
6. Glutaryl-[acp] methyl ester <=> 3-Ketopimeloyl-[acp] methyl ester. Glutaryl-[acp] methyl ester + Malonyl-[acyl-carrier protein] <=> 3-Ketopimeloyl-[acp] methyl ester + CO2 + Acyl-carrier protein (R10119, EC 2.3.1.179). Catalysed by 3-oxoacyl-[acyl-carrier-protein] synthase II: fabF.
7. 3-Ketopimeloyl-[acp] methyl ester <=> 3-Hydroxypimeloyl-[acp] methyl ester. 3-Ketopimeloyl-[acp] methyl ester + NADPH + H+ <=> 3-Hydroxypimeloyl-[acp] methyl ester + NADP+ (R10120, EC 1.1.1.100). Catalysed by 3-oxoacyl-[acyl-carrier protein] reductase: fabG.
8. 3-Hydroxypimeloyl-[acp] methyl ester <=> Enoylpimeloyl-[acp] methyl ester. 3-Hydroxypimeloyl-[acp] methyl ester <=> Enoylpimeloyl-[acp] methyl ester + H2O (R10121, EC 4.2.1.59). Catalysed by 3-hydroxyacyl-[acyl-carrier-protein] dehydratase: fabZ.
9. Enoylpimeloyl-[acp] methyl ester <=> Pimeloyl-[acyl-carrier protein] methyl ester. Enoylpimeloyl-[acp] methyl ester + NADPH + H+ <=> Pimeloyl-[acyl-carrier protein] methyl ester + NADP+ (R10122, EC 1.3.1.10). Catalysed by enoyl-[acyl-carrier protein] reductase I: fabI.
10. Pimeloyl-[acyl-carrier protein] methyl ester <=> Pimeloyl-[acyl-carrier protein]. Pimeloyl-[acyl-carrier protein] methyl ester + H2O <=> Pimeloyl-[acyl-carrier protein] + Methanol (R09725, EC 3.1.1.85). Catalysed by pimeloyl-[acyl-carrier protein] methyl ester esterase: bioH (D0T92_01745).

[Reaction sequence 11]
1. ADP <=> dADP. dADP + Thioredoxin disulfide + H2O <=> Thioredoxin + ADP (R02017, EC 1.17.4.1). Catalysed by ribonucleoside-diphosphate reductase alpha chain: D0T92_07770; ribonucleoside-diphosphate reductase beta chain: D0T92_07760.
2. dADP <=> dATP. ATP + dADP <=> ADP + dATP (R01137, EC 2.7.4.6). Catalysed by nucleoside-diphosphate kinase: D0T92_05525.
3. New starting compound: GDP <=> dGDP. dGDP + Thioredoxin disulfide + H2O <=> GDP + Thioredoxin (R02019, EC 1.17.4.1). Catalysed by ribonucleoside-diphosphate reductase alpha chain: D0T92_07770; ribonucleoside-diphosphate reductase beta chain: D0T92_07760.
4. dGDP <=> dGTP. ATP + dGDP <=> ADP + dGTP (R01857, EC 2.7.4.6). Catalysed by nucleoside-diphosphate kinase: D0T92_05525.
5. New starting compound: CDP <=> dCDP. dCDP + Thioredoxin disulfide + H2O <=> Thioredoxin + CDP (R02024, EC 1.17.4.1). Catalysed by ribonucleoside-diphosphate reductase alpha chain: D0T92_07770; ribonucleoside-diphosphate reductase beta chain: D0T92_07760.
6. dCDP <=> dCTP. ATP + dCDP <=> ADP + dCTP (R02326, EC 2.7.4.6). Catalysed by nucleoside-diphosphate kinase: D0T92_05525.
7. New starting compound: UDP <=> dUDP. dUDP + Thioredoxin disulfide + H2O <=> Thioredoxin + UDP (R02018, EC 1.17.4.1). Catalysed by ribonucleoside-diphosphate reductase alpha chain: D0T92_07770; ribonucleoside-diphosphate reductase beta chain: D0T92_07760.
8. dUDP <=> dUTP. ATP + dUDP <=> ADP + dUTP (R02331, EC 2.7.4.6). Catalysed by nucleoside-diphosphate kinase: D0T92_05525.

[Reaction sequence 12]
1. L-Glutamyl-tRNA(Glu) <=> (S)-4-Amino-5-oxopentanoate. Reaction R04109 (D0T92_08975), as in step 2 of reaction sequence 9.
2. (S)-4-Amino-5-oxopentanoate <=> 5-Aminolevulinate. Reaction R02272 (hemL), as in step 3 of reaction sequence 9.
3. 5-Aminolevulinate <=> Porphobilinogen. Reaction R00036 (D0T92_05185), as in step 4 of reaction sequence 9.
4. Porphobilinogen <=> Hydroxymethylbilane. Reaction R00084 (D0T92_05400), as in step 5 of reaction sequence 9.
5. Hydroxymethylbilane <=> Uroporphyrinogen III. Reaction R03165 (D0T92_07800), as in step 6 of reaction sequence 9.
6. Uroporphyrinogen III <=> Precorrin 2. 2 S-Adenosyl-L-methionine + Uroporphyrinogen III <=> 2 S-Adenosyl-L-homocysteine + Precorrin 2 (R03194, EC 2.1.1.107). Catalysed by uroporphyrin-III C-methyltransferase / precorrin-2 dehydrogenase / sirohydrochlorin ferrochelatase: cobA (D0T92_04370); uroporphyrin-III C-methyltransferase: D0T92_07795.
7. Precorrin 2 <=> Sirohydrochlorin. Precorrin 2 + NAD+ <=> Sirohydrochlorin + NADH + H+ (R03947, EC 1.3.1.76). Catalysed by uroporphyrin-III C-methyltransferase / precorrin-2 dehydrogenase / sirohydrochlorin ferrochelatase: cobA.
8. Sirohydrochlorin <=> Siroheme. Siroheme + 2 H+ <=> Fe2+ + Sirohydrochlorin (R02864, EC 4.99.1.4). Catalysed by uroporphyrin-III C-methyltransferase / precorrin-2 dehydrogenase / sirohydrochlorin ferrochelatase: cobA.

[Reaction sequence 13]
1. GTP <=> Formamidopyrimidine nucleoside triphosphate. Reaction R00428 (D0T92_07925), as in step 1 of reaction sequence 2.
2. Formamidopyrimidine nucleoside triphosphate <=> 2,5-Diaminopyrimidine nucleoside triphosphate. Reaction R05046 (D0T92_07925), as in step 2 of reaction sequence 2.
3. 2,5-Diaminopyrimidine nucleoside triphosphate <=> 2,5-Diamino-6-(5'-triphosphoryl-3',4'-trihydroxy-2'-oxopentyl)-amino-4-oxopyrimidine. Reaction R05048 (D0T92_07925), as in step 3 of reaction sequence 2.
4. 2,5-Diamino-6-(5'-triphosphoryl-3',4'-trihydroxy-2'-oxopentyl)-amino-4-oxopyrimidine <=> 7,8-Dihydroneopterin 3'-triphosphate. Reaction R04639 (D0T92_07925), as in step 4 of reaction sequence 2.
5. 7,8-Dihydroneopterin 3'-triphosphate <=> 6-Carboxy-5,6,7,8-tetrahydropterin. 7,8-Dihydroneopterin 3'-triphosphate + H2O <=> 6-Carboxy-5,6,7,8-tetrahydropterin + Acetaldehyde + Triphosphate (R09959, EC 4.1.2.50). Catalysed by 6-pyruvoyltetrahydropterin/6-carboxytetrahydropterin synthase: queD (D0T92_05515).
6. 6-Carboxy-5,6,7,8-tetrahydropterin <=> 7-Carboxy-7-carbaguanine. 6-Carboxy-5,6,7,8-tetrahydropterin <=> 7-Carboxy-7-carbaguanine + Ammonia (R10002, EC 4.3.99.3). Catalysed by 7-carboxy-7-deazaguanine synthase: D0T92_07750.
7. 7-Carboxy-7-carbaguanine <=> 7-Cyano-7-carbaguanine. 2 ATP + Ammonia + 7-Carboxy-7-carbaguanine <=> 2 AMP + 2 Diphosphate + 7-Cyano-7-carbaguanine (R09978, EC 6.3.4.20). Catalysed by 7-cyano-7-deazaguanine synthase: queC (D0T92_05510).
8. 7-Cyano-7-carbaguanine <=> 7-Aminomethyl-7-carbaguanine. 7-Aminomethyl-7-carbaguanine + 2 NADP+ <=> 7-Cyano-7-carbaguanine + 2 NADPH + 2 H+ (R07605, EC 1.7.1.13). Catalysed by 7-cyano-7-deazaguanine reductase: queF (D0T92_04905).

[Reaction sequence 14]
1. Oxaloacetate + Propanoyl-CoA <=> 2-Methylcitrate. 2-Methylcitrate + CoA <=> Propanoyl-CoA + Oxaloacetate + H2O (R00931, EC 2.3.3.5). Catalysed by 2-methylcitrate synthase: D0T92_09585.
2. 2-Methylcitrate <=> 2-Methyl-trans-aconitate. 2-Methylcitrate <=> 2-Methyl-trans-aconitate + H2O (R11263, EC 4.2.1.117). Catalysed by 2-methylcitrate dehydratase (2-methyl-trans-aconitate forming): acnD (D0T92_09565).
3. 2-Methyl-trans-aconitate <=> (Z)-But-2-ene-1,2,3-tricarboxylate (R11264, EC 5.3.3.-). Catalysed by 2-methylaconitate isomerase: prpF (D0T92_04700).
4. (Z)-But-2-ene-1,2,3-tricarboxylate <=> (2S,3R)-3-Hydroxybutane-1,2,3-tricarboxylate. (2S,3R)-3-Hydroxybutane-1,2,3-tricarboxylate <=> (Z)-But-2-ene-1,2,3-tricarboxylate + H2O (R04425, EC 4.2.1.99). Catalysed by aconitate hydratase 2 / 2-methylisocitrate dehydratase: acnB.
5. (2S,3R)-3-Hydroxybutane-1,2,3-tricarboxylate <=> Succinate. (2S,3R)-3-Hydroxybutane-1,2,3-tricarboxylate <=> Pyruvate + Succinate (R00409, EC 4.1.3.30). Catalysed by isocitrate/methylisocitrate lyase: D0T92_01615; methylisocitrate lyase: D0T92_09590.
6. Succinate <=> Fumarate. Reaction R02164 (D0T92_03855, D0T92_03850, sdhC, sdhD), as in step 8 of reaction sequence 4.
7. Fumarate <=> (S)-Malate. Reaction R01082 (fumC), as in step 9 of reaction sequence 4.
8. (S)-Malate <=> Oxaloacetate. Reaction R00342 (D0T92_03870), as in step 10 of reaction sequence 4.

[Reaction sequence 15]
1. Phosphoenolpyruvate + D-Erythrose 4-phosphate <=> 2-Dehydro-3-deoxy-D-arabino-heptonate 7-phosphate. Phosphoenolpyruvate + D-Erythrose 4-phosphate + H2O <=> 2-Dehydro-3-deoxy-D-arabino-heptonate 7-phosphate + Orthophosphate (R01826, EC 2.5.1.54). Catalysed by 3-deoxy-7-phosphoheptulonate synthase: D0T92_00310; 3-deoxy-7-phosphoheptulonate synthase: D0T92_02940.
2. 2-Dehydro-3-deoxy-D-arabino-heptonate 7-phosphate <=> 3-Dehydroquinate. 2-Dehydro-3-deoxy-D-arabino-heptonate 7-phosphate <=> 3-Dehydroquinate + Orthophosphate (R03083, EC 4.2.3.4). Catalysed by 3-dehydroquinate synthase: D0T92_02605.
3. 3-Dehydroquinate <=> 3-Dehydroshikimate. 3-Dehydroquinate <=> 3-Dehydroshikimate + H2O (R03084, EC 4.2.1.10). Catalysed by 3-dehydroquinate dehydratase I: D0T92_06720.
4. 3-Dehydroshikimate <=> Shikimate. Shikimate + NADP+ <=> 3-Dehydroshikimate + NADPH + H+ (R02413, EC 1.1.1.25). Catalysed by shikimate dehydrogenase: D0T92_02925.
5. Shikimate <=> Shikimate 3-phosphate. ATP + Shikimate <=> ADP + Shikimate 3-phosphate (R02412, EC 2.7.1.71). Catalysed by shikimate kinase: D0T92_02600.
6. Shikimate 3-phosphate <=> 5-O-(1-Carboxyvinyl)-3-phosphoshikimate. Phosphoenolpyruvate + Shikimate 3-phosphate <=> Orthophosphate + 5-O-(1-Carboxyvinyl)-3-phosphoshikimate (R03460, EC 2.5.1.19). Catalysed by 3-phosphoshikimate 1-carboxyvinyltransferase: aroA (D0T92_05040).
7. 5-O-(1-Carboxyvinyl)-3-phosphoshikimate <=> Chorismate. 5-O-(1-Carboxyvinyl)-3-phosphoshikimate <=> Chorismate + Orthophosphate (R01714, EC 4.2.3.5). Catalysed by chorismate synthase: D0T92_09655.

[Reaction sequence 16]
1. D-Fructose 6-phosphate <=> D-Glucosamine 6-phosphate. L-Glutamine + D-Fructose 6-phosphate <=> L-Glutamate + D-Glucosamine 6-phosphate (R00768, EC 2.6.1.16). Catalysed by glutamine---fructose-6-phosphate transaminase (isomerizing): glmS (D0T92_01700).
2. D-Glucosamine 6-phosphate <=> alpha-D-Glucosamine 1-phosphate. alpha-D-Glucosamine 1-phosphate <=> D-Glucosamine 6-phosphate (R02060, EC 5.4.2.10). Catalysed by phosphoglucosamine mutase: D0T92_05085.
3. alpha-D-Glucosamine 1-phosphate <=> N-Acetyl-alpha-D-glucosamine 1-phosphate. Acetyl-CoA + alpha-D-Glucosamine 1-phosphate <=> CoA + N-Acetyl-alpha-D-glucosamine 1-phosphate (R05332, EC 2.3.1.157). Catalysed by bifunctional UDP-N-acetylglucosamine pyrophosphorylase / glucosamine-1-phosphate N-acetyltransferase: glmU (D0T92_01695).
4. N-Acetyl-alpha-D-glucosamine 1-phosphate <=> UDP-N-acetyl-alpha-D-glucosamine. UTP + N-Acetyl-alpha-D-glucosamine 1-phosphate <=> Diphosphate + UDP-N-acetyl-alpha-D-glucosamine (R00416, EC 2.7.7.23). Catalysed by bifunctional UDP-N-acetylglucosamine pyrophosphorylase / glucosamine-1-phosphate N-acetyltransferase: glmU.
5. UDP-N-acetyl-alpha-D-glucosamine <=> UDP-N-acetyl-3-(1-carboxyvinyl)-D-glucosamine. Phosphoenolpyruvate + UDP-N-acetyl-alpha-D-glucosamine <=> UDP-N-acetyl-3-(1-carboxyvinyl)-D-glucosamine + Orthophosphate (R00660, EC 2.5.1.7). Catalysed by UDP-N-acetylglucosamine 1-carboxyvinyltransferase: murA (D0T92_01050).
6. UDP-N-acetyl-3-(1-carboxyvinyl)-D-glucosamine <=> UDP-N-acetylmuramate. UDP-N-acetylmuramate + NAD+ <=> UDP-N-acetyl-3-(1-carboxyvinyl)-D-glucosamine + NADH + H+ (R03191, EC 1.3.1.98). Catalysed by UDP-N-acetylmuramate dehydrogenase: D0T92_06780. Alternatively: UDP-N-acetylmuramate + NADP+ <=> UDP-N-acetyl-3-(1-carboxyvinyl)-D-glucosamine + NADPH + H+ (R03192, EC 1.3.1.98). Catalysed by UDP-N-acetylmuramate dehydrogenase: D0T92_06780.

[Reaction sequence 17]
1. Chorismate <=> Anthranilate. Chorismate + Ammonia <=> Anthranilate + Pyruvate + H2O (R00985, EC 4.1.3.27). Catalysed by anthranilate synthase component I: D0T92_10160; anthranilate synthase component II: D0T92_09670. Alternatively: Chorismate + L-Glutamine <=> Anthranilate + Pyruvate + L-Glutamate (R00986, EC 4.1.3.27). Catalysed by anthranilate synthase component I: D0T92_10160; anthranilate synthase component II: D0T92_09670.
2. Anthranilate <=> N-(5-Phospho-D-ribosyl)anthranilate. N-(5-Phospho-D-ribosyl)anthranilate + Diphosphate <=> Anthranilate + 5-Phospho-alpha-D-ribose 1-diphosphate (R01073, EC 2.4.2.18). Catalysed by anthranilate phosphoribosyltransferase: trpD (D0T92_09675).
3. N-(5-Phospho-D-ribosyl)anthranilate <=> 1-(2-Carboxyphenylamino)-1-deoxy-D-ribulose 5-phosphate (R03509, EC 5.3.1.24). Catalysed by phosphoribosylanthranilate isomerase: D0T92_09865.
4. 1-(2-Carboxyphenylamino)-1-deoxy-D-ribulose 5-phosphate <=> Indoleglycerol phosphate. 1-(2-Carboxyphenylamino)-1-deoxy-D-ribulose 5-phosphate <=> Indoleglycerol phosphate + CO2 + H2O (R03508, EC 4.1.1.48). Catalysed by indole-3-glycerol phosphate synthase: trpC (D0T92_01560).
5. Indoleglycerol phosphate <=> L-Tryptophan. L-Serine + Indoleglycerol phosphate <=> L-Tryptophan + D-Glyceraldehyde 3-phosphate + H2O (R02722, EC 4.2.1.20). Catalysed by tryptophan synthase alpha chain: D0T92_07935; tryptophan synthase beta chain: trpB (D0T92_09870).

[Reaction sequence 18]
1. Acetyl-CoA + Oxaloacetate <=> Citrate. Reaction R00351 (gltA, D0T92_09585), as in step 1 of reaction sequence 4.
2. Citrate <=> cis-Aconitate. Reaction R01325 (acnB), as in step 2 of reaction sequence 4.
3. cis-Aconitate <=> Isocitrate. Reaction R01900 (acnB), as in step 2 of reaction sequence 4.
4. Isocitrate <=> Glyoxylate. Isocitrate <=> Succinate + Glyoxylate (R00479, EC 4.1.3.1). Catalysed by isocitrate/methylisocitrate lyase: D0T92_01615.
5. Acetyl-CoA + Glyoxylate <=> (S)-Malate. (S)-Malate + CoA <=> Acetyl-CoA + H2O + Glyoxylate (R00472, EC 2.3.3.9). Catalysed by malate synthase: D0T92_05860.
6. (S)-Malate <=> Oxaloacetate. Reaction R00342 (D0T92_03870), as in step 10 of reaction sequence 4.

[Reaction sequence 19]
1. Glycerone phosphate <=> D-Glyceraldehyde 3-phosphate. D-Glyceraldehyde 3-phosphate <=> Glycerone phosphate (R01015, EC 5.3.1.1). Catalysed by triosephosphate isomerase (TIM): D0T92_02920.
2. D-Glyceraldehyde 3-phosphate <=> 3-Phospho-D-glyceroyl phosphate. D-Glyceraldehyde 3-phosphate + Orthophosphate + NAD+ <=> 3-Phospho-D-glyceroyl phosphate + NADH + H+ (R01061, EC 1.2.1.12). Catalysed by glyceraldehyde 3-phosphate dehydrogenase (phosphorylating): gap (D0T92_01270), gap (D0T92_09250).
3. 3-Phospho-D-glyceroyl phosphate <=> 3-Phospho-D-glycerate. ATP + 3-Phospho-D-glycerate <=> ADP + 3-Phospho-D-glyceroyl phosphate (R01512, EC 2.7.2.3). Catalysed by phosphoglycerate kinase: D0T92_00815.
4. 3-Phospho-D-glycerate <=> 2-Phospho-D-glycerate. 2-Phospho-D-glycerate <=> 3-Phospho-D-glycerate (R01518, EC 5.4.2.11). Catalysed by 2,3-bisphosphoglycerate-dependent phosphoglycerate mutase: D0T92_01645.
5. 2-Phospho-D-glycerate <=> Phosphoenolpyruvate. 2-Phospho-D-glycerate <=> Phosphoenolpyruvate + H2O (R00658, EC 4.2.1.11). Catalysed by enolase 1/2/3: D0T92_11270.
6. Phosphoenolpyruvate <=> Pyruvate. ATP + Pyruvate <=> ADP + Phosphoenolpyruvate (R00200, EC 2.7.1.40). Catalysed by pyruvate kinase: pyk (D0T92_00585).

[Reaction sequence 20]
1. L-Aspartate <=> 4-Phospho-L-aspartate. Reaction R00480 (D0T92_07215), as in step 1 of reaction sequence 8.
2. 4-Phospho-L-aspartate <=> L-Aspartate 4-semialdehyde. Reaction R02291 (asd), as in step 2 of reaction sequence 8.
3. L-Aspartate 4-semialdehyde <=> L-Homoserine. L-Homoserine + NAD+ <=> L-Aspartate 4-semialdehyde + NADH + H+ (R01773, EC 1.1.1.3). Catalysed by homoserine dehydrogenase: D0T92_04605. Alternatively: L-Homoserine + NADP+ <=> L-Aspartate 4-semialdehyde + NADPH + H+ (R01775, EC 1.1.1.3). Catalysed by homoserine dehydrogenase: D0T92_04605.
4. L-Homoserine <=> O-Phospho-L-homoserine. ATP + L-Homoserine <=> ADP + O-Phospho-L-homoserine (R01771, EC 2.7.1.39). Catalysed by homoserine kinase type II: thrB (D0T92_00090).
5. O-Phospho-L-homoserine <=> L-Threonine. O-Phospho-L-homoserine + H2O <=> L-Threonine + Orthophosphate (R01466, EC 4.2.3.1). Catalysed by threonine synthase: D0T92_08990.

[Reaction sequence 21]
1. UDP <=> dUDP. Reaction R02018 (D0T92_07770, D0T92_07760), as in step 7 of reaction sequence 11.
2. dUDP <=> dUTP. Reaction R02331 (D0T92_05525), as in step 8 of reaction sequence 11.
3. dUTP <=> dUMP. dUTP + H2O <=> dUMP + Diphosphate (R02100, EC 3.6.1.23). Catalysed by dUTP diphosphatase: D0T92_11240.
4. dUMP <=> dTMP. dUMP + 5,10-Methylenetetrahydrofolate <=> Dihydrofolate + dTMP (R02101, EC 2.1.1.45). Catalysed by thymidylate synthase: D0T92_00015.
5. dTMP <=> dTDP. ATP + dTMP <=> ADP + dTDP (R02094, EC 2.7.4.9). Catalysed by dTMP kinase: D0T92_06050.
6. dTDP <=> dTTP. ATP + dTDP <=> ADP + dTTP (R02093, EC 2.7.4.6). Catalysed by nucleoside-diphosphate kinase: D0T92_05525.

[Reaction sequence 22]
1. L-Glutamate <=> N-Acetyl-L-glutamate. Acetyl-CoA + L-Glutamate <=> CoA + N-Acetyl-L-glutamate (R00259, EC 2.3.1.1). Catalysed by glutamate N-acetyltransferase / amino-acid N-acetyltransferase: argJ (D0T92_10700); amino-acid N-acetyltransferase: argA (D0T92_03260).
2. N-Acetyl-L-glutamate <=> N-Acetyl-L-glutamate 5-phosphate. ATP + N-Acetyl-L-glutamate <=> ADP + N-Acetyl-L-glutamate 5-phosphate (R02649, EC 2.7.2.8). Catalysed by acetylglutamate kinase: argB (D0T92_08810).
3. N-Acetyl-L-glutamate 5-phosphate <=> N-Acetyl-L-glutamate 5-semialdehyde. N-Acetyl-L-glutamate 5-semialdehyde + Orthophosphate + NADP+ <=> N-Acetyl-L-glutamate 5-phosphate + NADPH + H+ (R03443, EC 1.2.1.38). Catalysed by N-acetyl-gamma-glutamyl-phosphate reductase: D0T92_11195.
4. N-Acetyl-L-glutamate 5-semialdehyde <=> N-Acetylornithine. N-Acetylornithine + 2-Oxoglutarate <=> N-Acetyl-L-glutamate 5-semialdehyde + L-Glutamate (R02283, EC 2.6.1.11). Catalysed by acetylornithine/N-succinyldiaminopimelate aminotransferase: astC.
5. N-Acetylornithine <=> L-Ornithine. N-Acetylornithine + L-Glutamate <=> L-Ornithine + N-Acetyl-L-glutamate (R02282, EC 2.3.1.35). Catalysed by glutamate N-acetyltransferase / amino-acid N-acetyltransferase: argJ.

[Reaction sequence 23]
1. IMP <=> Xanthosine 5'-phosphate. IMP + NAD+ + H2O <=> Xanthosine 5'-phosphate + NADH + H+ (R01130, EC 1.1.1.205). Catalysed by IMP dehydrogenase: D0T92_11275.
2. Xanthosine 5'-phosphate <=> GMP. ATP + Xanthosine 5'-phosphate + Ammonia <=> AMP + Diphosphate + GMP (R01230, EC 6.3.5.2). Catalysed by GMP synthase (glutamine-hydrolysing): D0T92_07490. Alternatively: ATP + Xanthosine 5'-phosphate + L-Glutamine + H2O <=> AMP + Diphosphate + GMP + L-Glutamate (R01231, EC 6.3.5.2). Catalysed by GMP synthase (glutamine-hydrolysing): D0T92_07490.
3. GMP <=> GDP. ATP + GMP <=> ADP + GDP (R00332, EC 2.7.4.8). Catalysed by guanylate kinase: D0T92_07590.
4. GDP <=> GTP. ATP + GDP <=> ADP + GTP (R00330, EC 2.7.4.6). Catalysed by nucleoside-diphosphate kinase: D0T92_05525.

[Reaction sequence 24]
1. UMP <=> UDP. ATP + UMP <=> ADP + UDP (R00158, EC 2.7.4.22). Catalysed by uridylate kinase: D0T92_01990.
2. UDP <=> UTP. ATP + UDP <=> ADP + UTP (R00156, EC 2.7.4.6). Catalysed by nucleoside-diphosphate kinase: D0T92_05525.
3. UTP <=> CTP. ATP + UTP + Ammonia <=> ADP + Orthophosphate + CTP (R00571, EC 6.3.4.2). Catalysed by CTP synthase: D0T92_05725. Alternatively: ATP + UTP + L-Glutamine + H2O <=> ADP + Orthophosphate + CTP + L-Glutamate (R00573, EC 6.3.4.2). Catalysed by CTP synthase: D0T92_05725.
4. CTP <=> CDP. ATP + CDP <=> ADP + CTP (R00570, EC 2.7.4.6). Catalysed by nucleoside-diphosphate kinase: D0T92_05525.

[Reaction sequence 25]
1. Sedoheptulose 7-phosphate <=> D-glycero-beta-D-manno-Heptose 7-phosphate (R05645, EC 5.3.1.28). Catalysed by D-sedoheptulose 7-phosphate isomerase: D0T92_10675.
2. D-glycero-beta-D-manno-Heptose 7-phosphate <=> D-glycero-beta-D-manno-Heptose 1,7-bisphosphate. ATP + D-glycero-beta-D-manno-Heptose 7-phosphate <=> ADP + D-glycero-beta-D-manno-Heptose 1,7-bisphosphate (R05646, EC 2.7.1.167). Catalysed by D-glycero-beta-D-manno-heptose-7-phosphate kinase: rfaE1 (D0T92_09960).
3. D-glycero-beta-D-manno-Heptose 1,7-bisphosphate <=> D-glycero-beta-D-manno-Heptose 1-phosphate. D-glycero-beta-D-manno-Heptose 1,7-bisphosphate + H2O <=> D-glycero-beta-D-manno-Heptose 1-phosphate + Orthophosphate (R05647, EC 3.1.3.82). Catalysed by D-glycero-D-manno-heptose 1,7-bisphosphate phosphatase: D0T92_11170.
4. D-glycero-beta-D-manno-Heptose 1-phosphate <=> ADP-D-glycero-beta-D-manno-heptose. ATP + D-glycero-beta-D-manno-Heptose 1-phosphate <=> Diphosphate + ADP-D-glycero-beta-D-manno-heptose (R05644, EC 2.7.7.70). Catalysed by D-glycero-beta-D-manno-heptose 1-phosphate adenylyltransferase: rfaE2 (D0T92_02100).
5. ADP-D-glycero-beta-D-manno-heptose <=> ADP-L-glycero-beta-D-manno-heptose (R05176, EC 5.1.3.20). Catalysed by ADP-L-glycero-D-manno-heptose 6-epimerase: rfaD (D0T92_09955).

[Reaction sequence 26]
1. Pantothenate <=> D-4'-Phosphopantothenate. ATP + Pantothenate <=> ADP + D-4'-Phosphopantothenate (R03018, EC 2.7.1.33). Catalysed by biotin---[acetyl-CoA-carboxylase] ligase / type III pantothenate kinase: D0T92_02105.
2. D-4'-Phosphopantothenate <=> (R)-4'-Phosphopantothenoyl-L-cysteine. CTP + D-4'-Phosphopantothenate + L-Cysteine <=> CMP + Diphosphate + (R)-4'-Phosphopantothenoyl-L-cysteine (R04231, EC 6.3.2.5). Catalysed by phosphopantothenoylcysteine decarboxylase / phosphopantothenate---cysteine ligase: coaBC (D0T92_07615).
3. (R)-4'-Phosphopantothenoyl-L-cysteine <=> Pantetheine 4'-phosphate. (R)-4'-Phosphopantothenoyl-L-cysteine <=> Pantetheine 4'-phosphate + CO2 (R03269, EC 4.1.1.36). Catalysed by phosphopantothenoylcysteine decarboxylase / phosphopantothenate---cysteine ligase: coaBC.
4. Pantetheine 4'-phosphate <=> Dephospho-CoA. ATP + Pantetheine 4'-phosphate <=> Diphosphate + Dephospho-CoA (R03035, EC 2.7.7.3). Catalysed by pantetheine-phosphate adenylyltransferase: coaD (D0T92_02495).
5. Dephospho-CoA <=> CoA. ATP + Dephospho-CoA <=> ADP + CoA (R00130, EC 2.7.1.24). Catalysed by dephospho-CoA kinase: D0T92_02780.

[Reaction sequence 27]
1. Pimeloyl-[acyl-carrier protein] <=> 8-Amino-7-oxononanoate. Pimeloyl-[acyl-carrier protein] + L-Alanine <=> 8-Amino-7-oxononanoate + Acyl-carrier protein + CO2 (R10124, EC 2.3.1.47). Catalysed by 8-amino-7-oxononanoate synthase: bioF (D0T92_06770).
2. New starting compound: Pimeloyl-CoA <=> 8-Amino-7-oxononanoate. Pimeloyl-CoA + L-Alanine <=> 8-Amino-7-oxononanoate + CoA + CO2 (R03210, EC 2.3.1.47). Catalysed by 8-amino-7-oxononanoate synthase: bioF.
3. 8-Amino-7-oxononanoate <=> 7,8-Diaminononanoate. S-Adenosyl-L-methionine + 8-Amino-7-oxononanoate <=> S-Adenosyl-4-methylthio-2-oxobutanoate + 7,8-Diaminononanoate (R03231, EC 2.6.1.62). Catalysed by adenosylmethionine---8-amino-7-oxononanoate aminotransferase: D0T92_05110.
4. 7,8-Diaminononanoate <=> Dethiobiotin. ATP + 7,8-Diaminononanoate + CO2 <=> ADP + Orthophosphate + Dethiobiotin (R03182, EC 6.3.3.3). Catalysed by dethiobiotin synthetase: bioD (D0T92_00105).
5. Dethiobiotin <=> Biotin. Dethiobiotin + Sulfur donor + 2 S-Adenosyl-L-methionine + 2 e- + 2 H+ <=> Biotin + 2 L-Methionine + 2 5'-Deoxyadenosine (R01078, EC 2.8.1.6). Catalysed by biotin synthase: bioB (D0T92_01580).

[Reaction sequence 28]
1. GTP <=> (8S)-3',8-Cyclo-7,8-dihydroguanosine 5'-triphosphate. GTP + S-Adenosyl-L-methionine + Reduced acceptor <=> (8S)-3',8-Cyclo-7,8-dihydroguanosine 5'-triphosphate + 5'-Deoxyadenosine + L-Methionine + Acceptor (R09394, EC 4.1.99.22). Catalysed by GTP 3',8-cyclase: moaA (D0T92_03550).
2. (8S)-3',8-Cyclo-7,8-dihydroguanosine 5'-triphosphate <=> Precursor Z. (8S)-3',8-Cyclo-7,8-dihydroguanosine 5'-triphosphate + H2O <=> Precursor Z + Diphosphate (R11372, EC 4.6.1.17). Catalysed by cyclic pyranopterin monophosphate synthase: moaC (D0T92_11010).
3. Precursor Z <=> Molybdopterin. Precursor Z + 2 Thiocarboxy-[sulfur-carrier protein] <=> Molybdopterin + 2 Sulfur-carrier protein (R09395, EC 2.8.1.12). Catalysed by molybdopterin synthase catalytic subunit: D0T92_07825.
4. Molybdopterin <=> Adenylated molybdopterin. ATP + Molybdopterin <=> Diphosphate + Adenylated molybdopterin (R09726, EC 2.7.7.75). Catalysed by molybdopterin adenylyltransferase: D0T92_04785.
5. Adenylated molybdopterin <=> Molybdoenzyme molybdenum cofactor. Adenylated molybdopterin + Molybdate <=> Molybdoenzyme molybdenum cofactor + AMP + H2O (R09735, EC 2.10.1.1). Catalysed by molybdopterin molybdotransferase: D0T92_07815.

[Reaction sequence 29]
1. IMP <=> N6-(1,2-Dicarboxyethyl)-AMP. GTP + IMP + L-Aspartate <=> GDP + Orthophosphate + N6-(1,2-Dicarboxyethyl)-AMP (R01135, EC 6.3.4.4). Catalysed by adenylosuccinate synthase: D0T92_09875.
2. N6-(1,2-Dicarboxyethyl)-AMP <=> AMP. N6-(1,2-Dicarboxyethyl)-AMP <=> Fumarate + AMP (R01083, EC 4.3.2.2). Catalysed by adenylosuccinate lyase: D0T92_10250.
3. AMP <=> ADP. ATP + AMP <=> 2 ADP (R00127, EC 2.7.4.3). Catalysed by adenylate kinase: D0T92_07000.
4. ADP <=> ATP. ATP + NDP <=> ADP + Nucleoside triphosphate (R00331, EC 2.7.4.6). Catalysed by nucleoside-diphosphate kinase: D0T92_05525.

[Reaction sequence 30]
1. D-Ribulose 5-phosphate <=> D-Arabinose 5-phosphate. D-Arabinose 5-phosphate <=> D-Ribulose 5-phosphate (R01530, EC 5.3.1.13). Catalysed by arabinose-5-phosphate isomerase: D0T92_11365.
2. D-Arabinose 5-phosphate <=> 3-Deoxy-D-manno-octulosonate 8-phosphate. 3-Deoxy-D-manno-octulosonate 8-phosphate + Orthophosphate <=> Phosphoenolpyruvate + D-Arabinose 5-phosphate + H2O (R03254, EC 2.5.1.55). Catalysed by 2-dehydro-3-deoxyphosphooctonate aldolase (KDO 8-P synthase): D0T92_05745.
3. 3-Deoxy-D-manno-octulosonate 8-phosphate <=> 3-Deoxy-D-manno-octulosonate. 3-Deoxy-D-manno-octulosonate 8-phosphate + H2O <=> 3-Deoxy-D-manno-octulosonate + Orthophosphate (R03350, EC 3.1.3.45). Catalysed by 3-deoxy-D-manno-octulosonate 8-phosphate phosphatase (KDO 8-P phosphatase): kdsC (D0T92_00030).
4. 3-Deoxy-D-manno-octulosonate <=> CMP-3-deoxy-D-manno-octulosonate. CTP + 3-Deoxy-D-manno-octulosonate <=> Diphosphate + CMP-3-deoxy-D-manno-octulosonate (R03351, EC 2.7.7.38). Catalysed by 3-deoxy-manno-octulosonate cytidylyltransferase (CMP-KDO synthetase): D0T92_10375.

The pathway described above: Metabolic pathways - Neisseria zalophi
KEGG pathway nzl01100
